Cardiolipin Biosynthesis CL(13:0/i-15:0/a-21:0/a-25:0) (SMP0197888)

Organism: Homo sapiens
Category: Metabolic

Reactions among these elements:
1. Dihydroxyacetone phosphate + NADH => Glycerol 3-phosphate + NAD; catalyst: Glycerol-3-phosphate dehydrogenase [NAD(+)], cytoplasmic (GPD1)

Proteins:
Glycerol-3-phosphate dehydrogenase [NAD(+)], cytoplasmic (GPD1, P21695); 1-Acyl-sn-glycerol-3-phosphate acyltransferase epsilon (AGPAT5, Q9NUQ2); Phosphatidate cytidylyltransferase 2 (CDS2, O95674); CDP-diacylglycerol--glycerol-3-phosphate 3-phosphatidyltransferase, mitochondrial (PGS1, Q32NB8); Phosphatidylglycerophosphatase and protein-tyrosine phosphatase 1 (PTPMT1, Q8WUK0); Cardiolipin synthase (CRLS1, Q9UJA2); Glycerol-3-phosphate acyltransferase

Genes in the diagram:
GPAM

Metabolites:
CDP-DG(a-21:0/a-25:0); Coenzyme A; Cytidine monophosphate; Cytidine triphosphate; Dihydroxyacetone phosphate; Glycerol 3-phosphate; Hydrogen Ion; Isopentadecanoyl-CoA; NAD; NADH; PG(16:0/16:0); Phosphate; Pyrophosphate; Tridecanoyl-CoA; Water

Summary:
Cardiolipin (CL) is an important component of the inner mitochondrial membrane where it constitutes about 20% of the total lipid composition. It is essential for the optimal function of numerous enzymes that are involved in mitochondrial energy metabolism (Wikipedia). Cardiolipin biosynthesis occurs mainly in the mitochondria, but there also exists an alternative synthesis route for CDP-diacylglycerol that takes place in the endoplasmic reticulum. This second route may supplement this pathway. All membrane-localized enzymes are coloured dark green in the image. First, dihydroxyacetone phosphate (or glycerone phosphate) from glycolysis is used by the cytosolic enzyme glycerol-3-phosphate dehydrogenase [NAD(+)] to synthesize sn-glycerol 3-phosphate. Second, the mitochondrial outer membrane enzyme glycerol-3-phosphate acyltransferase esterifies an acyl-group to the sn-1 position of sn-glycerol 3-phosphate to form 1-acyl-sn-glycerol 3-phosphate (lysophosphatidic acid or LPA). Third, the enzyme 1-acyl-sn-glycerol-3-phosphate acyltransferase converts LPA into phosphatidic acid (PA or 1,2-diacyl-sn-glycerol 3-phosphate) by esterifying an acyl-group to the sn-2 position of the glycerol backbone. PA is then transferred to the inner mitochondrial membrane to continue cardiolipin synthesis. Fourth, magnesium-dependent phosphatidate cytidylyltransferase catalyzes the conversion of PA into CDP-diacylglycerol. Fifth, CDP-diacylglycerol--glycerol-3-phosphate 3-phosphatidyltransferase synthesizes phosphatidylglycerophosphate (PGP). Sixth, phosphatidylglycerophosphatase and protein-tyrosine phosphatase dephosphorylates PGP to form phosphatidylglycerol (PG). Last, cardiolipin synthase catalyzes the synthesis of cardiolipin by transferring a phosphatidyl group from a second CDP-diacylglycerol to PG. It requires a divalent metal cation cofactor.

References:
PMID 16678169, PMID 21173190, PMID 22409430, PMID 16460752, PMID 24549054, PMID 7772607, PMID 14702039, PMID 17974005